# Cardiolipin Biosynthesis CL(13:0/a-13:0/i-17:0/25:0) (SMP0270766)

Organism: Mus musculus
Category: Metabolite Pathway / Metabolic

## Summary
Cardiolipin (CL) is an important component of the inner mitochondrial membrane where it constitutes about 20% of the total lipid composition. It is essential for the optimal function of numerous enzymes that are involved in mitochondrial energy metabolism (Wikipedia). Cardiolipin biosynthesis occurs mainly in the mitochondria, but there also exists an alternative synthesis route for CDP-diacylglycerol that takes place in the endoplasmic reticulum. This second route may supplement this pathway. All membrane-localized enzymes are coloured dark green in the image. First, dihydroxyacetone phosphate (or glycerone phosphate) from glycolysis is used by the cytosolic enzyme glycerol-3-phosphate dehydrogenase [NAD(+)] to synthesize sn-glycerol 3-phosphate. Second, the mitochondrial outer membrane enzyme glycerol-3-phosphate acyltransferase esterifies an acyl-group to the sn-1 position of sn-glycerol 3-phosphate to form 1-acyl-sn-glycerol 3-phosphate (lysophosphatidic acid or LPA). Third, the enzyme 1-acyl-sn-glycerol-3-phosphate acyltransferase converts LPA into phosphatidic acid (PA or 1,2-diacyl-sn-glycerol 3-phosphate) by esterifying an acyl-group to the sn-2 position of the glycerol backbone. PA is then transferred to the inner mitochondrial membrane to continue cardiolipin synthesis. Fourth, magnesium-dependent phosphatidate cytidylyltransferase catalyzes the conversion of PA into CDP-diacylglycerol. Fifth, CDP-diacylglycerol--glycerol-3-phosphate 3-phosphatidyltransferase synthesizes phosphatidylglycerophosphate (PGP). Sixth, phosphatidylglycerophosphatase and protein-tyrosine phosphatase dephosphorylates PGP to form phosphatidylglycerol (PG). Last, cardiolipin synthase catalyzes the synthesis of cardiolipin by transferring a phosphatidyl group from a second CDP-diacylglycerol to PG. It requires a divalent metal cation cofactor.

## References
PMID 3027100, PMID 3755721, PMID 3015943, PMID 1721057, PMID 16682971, PMID 16141072